Cardiolipin Biosynthesis CL(i-13:0/18:2(9Z,11Z)/i-21:0/i-22:0) (SMP0055224, PW056132)

Organism: Homo sapiens
Category: Metabolite Pathway / Disease

Description
Cardiolipin (CL) is an important component of the inner mitochondrial membrane where it constitutes about 20% of the total lipid composition. It is essential for the optimal function of numerous enzymes that are involved in mitochondrial energy metabolism. (Wikipedia) Cardiolipin biosynthesis occurs mainly in the mitochondria, but there also exists an alternative synthesis route for CDP-diacylglycerol that takes place in the endoplasmic reticulum. This second route may supplement this pathway. All membrane-localized enzymes are coloured dark green in the image. First, dihydroxyacetone phosphate (or glycerone phosphate) from glycolysis is used by the cytosolic enzyme glycerol-3-phosphate dehydrogenase [NAD(+)] to synthesize sn-glycerol 3-phosphate. Second, the mitochondrial outer membrane enzyme glycerol-3-phosphate acyltransferase esterifies an acyl-group to the sn-1 position of sn-glycerol 3-phosphate to form 1-acyl-sn-glycerol 3-phosphate (lysophosphatidic acid or LPA). Third, the enzyme 1-acyl-sn-glycerol-3-phosphate acyltransferase converts LPA into phosphatidic acid (PA or 1,2-diacyl-sn-glycerol 3-phosphate) by esterifying an acyl-group to the sn-2 position of the glycerol backbone. PA is then transferred to the inner mitochondrial membrane to continue cardiolipin synthesis. Fourth, magnesium-dependent phosphatidate cytidylyltransferase catalyzes the conversion of PA into CDP-diacylglycerol. Fifth, CDP-diacylglycerol--glycerol-3-phosphate 3-phosphatidyltransferase synthesizes phosphatidylglycerophosphate (PGP). Sixth, phosphatidylglycerophosphatase and protein-tyrosine phosphatase dephosphorylates PGP to form phosphatidylglycerol (PG). Last, cardiolipin synthase catalyzes the synthesis of cardiolipin by transferring a phosphatidyl group from a second CDP-diacylglycerol to PG. It requires a divalent metal cation cofactor. Newly synthesized cardiolipins undergo remodeling, a process carried out by the enzyme tafazzin. A mutated tafazzin gene disrupts this post-synthetic remodeling and causes Barth syndrome (BTHS), an X-linked human disease (PMID: 16973164). BTHS patients seem to lack acyl specificity and consequently, many potential cardiolipin species can exist (PMID: 16226238).

Reactions and transport
1. NADH + Dihydroxyacetone phosphate + Hydrogen Ion => NAD + Glycerol 3-phosphate; catalysed by Glycerol-3-phosphate dehydrogenase [NAD(+)], cytoplasmic (GPD1)
2. Isotridecanoyl-CoA + Glycerol 3-phosphate => Coenzyme A + LPA(i-13:0/0:0); catalysed by Glycerol-3-phosphate acyltransferase 1, mitochondrial (GPAM)
3. LPA(i-13:0/0:0) + (9Z,11Z)-Octadecadienoyl-CoA => PA(i-13:0/18:2(9Z,11Z)) + Coenzyme A; catalysed by 1-acyl-sn-glycerol-3-phosphate acyltransferase epsilon (AGPAT5)
4. PA(i-13:0/18:2(9Z,11Z)) + Cytidine triphosphate => CDP-DG(i-13:0/18:2(9Z,11Z)) + Pyrophosphate; catalysed by Phosphatidate cytidylyltransferase 2 (CDS2); EC 2.7.7.41
5. CDP-DG(i-13:0/18:2(9Z,11Z)) + Glycerol 3-phosphate => Cytidine monophosphate + PGP(i-13:0/18:2(9Z,11Z)); catalysed by CDP-diacylglycerol--glycerol-3-phosphate 3-phosphatidyltransferase, mitochondrial (PGS1); EC 2.7.8.5
6. Water + PGP(i-13:0/18:2(9Z,11Z)) => PG(i-13:0/18:2(9Z,11Z)) + Phosphate; catalysed by Phosphatidylglycerophosphatase and protein-tyrosine phosphatase 1 (PTPMT1)
7. CDP-DG(i-21:0/i-22:0) + PG(i-13:0/18:2(9Z,11Z)) => Cytidine monophosphate + CL(i-13:0/18:2(9Z,11Z)/i-21:0/i-22:0); catalysed by Cardiolipin synthase (CRLS1)

Linked pathways
Glycolysis via Dihydroxyacetone phosphate

Proteins
Phosphatidate cytidylyltransferase 2 (CDS2, O95674); Cardiolipin synthase (CRLS1, Q9UJA2); CDP-diacylglycerol--glycerol-3-phosphate 3-phosphatidyltransferase, mitochondrial (PGS1, Q32NB8); Glycerol-3-phosphate acyltransferase 1, mitochondrial (GPAM, Q9HCL2); Glycerol-3-phosphate dehydrogenase [NAD(+)], cytoplasmic (GPD1, P21695); Phosphatidylglycerophosphatase and protein-tyrosine phosphatase 1 (PTPMT1, Q8WUK0); 1-acyl-sn-glycerol-3-phosphate acyltransferase epsilon (AGPAT5, Q9NUQ2)

Metabolites
(9Z,11Z)-Octadecadienoyl-CoA; CDP-DG(i-13:0/18:2(9Z,11Z)); CDP-DG(i-21:0/i-22:0); CL(i-13:0/18:2(9Z,11Z)/i-21:0/i-22:0); Coenzyme A; Cytidine monophosphate; Cytidine triphosphate; Dihydroxyacetone phosphate; Glycerol 3-phosphate; Hydrogen Ion; Isotridecanoyl-CoA; LPA(i-13:0/0:0); NAD; NADH; PA(i-13:0/18:2(9Z,11Z)); PG(i-13:0/18:2(9Z,11Z)); PGP(i-13:0/18:2(9Z,11Z)); Phosphate; Pyrophosphate; Water

References
PMID 16678169, PMID 21173190, PMID 22409430, PMID 18238778, PMID 16460752, PMID 24549054, PMID 7772607, PMID 14702039, PMID 17974005